Lysine biosynthesis in an organism or community that the file does not name
Subsystem of Psychrobacter_sp_S40_bc35_testmultiplegenomes (TheMEMOLab/SalmonMicrobialGenomeAtlas_SMGA), a genome-scale metabolic model of an organism or community that the file does not name. It holds 12 reactions and 10 genes.
The model file names no subsystems; reactions are grouped by the subsystem or pathway that their identifiers have in BiGG, VMH, KEGG or MetaCyc, so a group may be only a fragment of its pathway.

reaction | equation | compartment | EC | gene rule | PMID
R_rxn01973: N Succinyl LL 2 6 diaminoheptanedioate amidohydrolase | H2O + N-Succinyl-LL-2,6-diaminoheptanedioate <-> Succinate + LL-2,6-Diaminoheptanedioate | cytosol | 3.5.1.18 | Psychrobacter_sp._S40_bc35__testmultiplegenomes.RAST.CDS.1768 | -
R_rxn01974: LL 2 6 Diaminoheptanedioate 2 epimerase | LL-2,6-Diaminoheptanedioate <-> 26dap_M | cytosol | 5.1.1.7 | Psychrobacter_sp._S40_bc35__testmultiplegenomes.RAST.CDS.1316 | -
R_rxn00313: meso 2 6 diaminoheptanedioate carboxy lyase L lysine forming | H+ + 26dap_M -> CO2 + L-Lysine | cytosol | 4.1.1.20 | Psychrobacter_sp._S40_bc35__testmultiplegenomes.RAST.CDS.1315 | -
R_rxn02011: UDP N acetylmuramoyl L alanyl D glutamate L meso 2 6 diaminoheptanedioate gamma ligase ADP forming | ATP + 26dap_M + UDP-N-acetylmuramoyl-L-alanyl-D-glutamate -> H+ + ADP + Phosphate + UDP-N-acetylmuramoyl-L-alanyl-D-gamma-glutamyl-meso-2,6-diaminopimelate | cytosol | 6.3.2.13 | Psychrobacter_sp._S40_bc35__testmultiplegenomes.RAST.CDS.825 | -
R_rxn03164: UDP N acetylmuramoyl L alanyl D glutamyl meso 2 6 diaminoheptanedioate D alanyl D alanine ligaseADP forming | ATP + D-Alanyl-D-alanine + UDP-N-acetylmuramoyl-L-alanyl-D-gamma-glutamyl-meso-2,6-diaminopimelate -> H+ + ADP + Phosphate + UDP-N-acetylmuramoyl-L-alanyl-D-glutamyl-meso-2,6-diaminopimeloyl-D-alanyl-D-alanine | cytosol | 6.3.2.10, 6.3.2.15 | Psychrobacter_sp._S40_bc35__testmultiplegenomes.RAST.CDS.824 | -
R_rxn03012: R04336 | l2a6o -> H2O + H+ + 2,3,4,5-Tetrahydrodipicolinate | cytosol | 3.5.99.- | unknown gene | -
R_rxn02929: 2 3 4 5 Tetrahydrodipicolinate NADP plus oxidoreductase | NADP+ + 2,3,4,5-Tetrahydrodipicolinate <-> H+ + NADPH + 2,3-Dihydrodipicolinate | cytosol | 1.3.1.26 | Psychrobacter_sp._S40_bc35__testmultiplegenomes.RAST.CDS.1042 | -
R_rxn39451: 2 3 4 5 tetrahydrodipicolinate NAD plus 4 oxidoreductase | H2O + NAD+ + 2,3,4,5-Tetrahydrodipicolinate <-> H+ + NADH + 2,3-Dihydrodipicolinate | cytosol | 1.17.1.8 | Psychrobacter_sp._S40_bc35__testmultiplegenomes.RAST.CDS.1042 | -
R_rxn39452: 2 3 4 5 tetrahydrodipicolinate NADP plus 4 oxidoreductase | H2O + NADP+ + 2,3,4,5-Tetrahydrodipicolinate <-> H+ + NADPH + 2,3-Dihydrodipicolinate | cytosol | - | Psychrobacter_sp._S40_bc35__testmultiplegenomes.RAST.CDS.1042 | -
R_rxn40037: L aspartate 4 semialdehyde hydro lyase adding pyruvate and cyclizing 2S 4S 4 hydroxy 2 3 4 5 tetrahydrodipicolinate forming | Pyruvate + L-Aspartate 4-semialdehyde <-> H2O + H+ + 2,3-Dihydrodipicolinate | cytosol | 4.3.3.7 | Psychrobacter_sp._S40_bc35__testmultiplegenomes.RAST.CDS.1217 | -
R_rxn03031: Succinyl CoA 2 3 4 5 tetrahydropyridine 2 6 dicarboxylate N succinyltransferase | H2O + Succinyl-CoA + 2,3,4,5-Tetrahydrodipicolinate -> CoA + N-Succinyl-2-L-amino-6-oxoheptanedioate | cytosol | 2.3.1.117 | Psychrobacter_sp._S40_bc35__testmultiplegenomes.RAST.CDS.2072 or Psychrobacter_sp._S40_bc35__testmultiplegenomes.RAST.CDS.2073 | -
R_rxn03087: N Succinyl L 2 6 diaminoheptanedioate 2 oxoglutarate amino transferase | 2-Oxoglutarate + N-Succinyl-LL-2,6-diaminoheptanedioate <-> L-Glutamate + N-Succinyl-2-L-amino-6-oxoheptanedioate | cytosol | 2.6.1.17 | Psychrobacter_sp._S40_bc35__testmultiplegenomes.RAST.CDS.1600 | -